A KEGG organism pathway
Organism: Buchnera aphidicola (Cinara tujafilina) (Prokaryotes > Bacteria > Enterobacteria > Buchnera)
Derived from the reference map by orthology, which does not show that the pathway is active here.
Only part of this genome's gene assignments is listed here.

Reactions:
- L-Glutamine => Ammonia + L-Glutamate. L-Glutamine + H2O <=> L-Glutamate + Ammonia (R00256, EC 6.3.5.5). Catalysed by carbamoyl-phosphate synthase large subunit: carB (BCTU_094); carbamoyl-phosphate synthase small subunit: carA (BCTU_095).
- L-Glutamine => Carbamoyl phosphate. 2 ATP + L-Glutamine + HCO3- + H2O <=> 2 ADP + Orthophosphate + L-Glutamate + Carbamoyl phosphate (R00575, EC 6.3.5.5). Catalysed by carbamoyl-phosphate synthase large subunit: carB; carbamoyl-phosphate synthase small subunit: carA.
- L-Aspartate => N-(L-Arginino)succinate. ATP + L-Citrulline + L-Aspartate <=> AMP + Diphosphate + N-(L-Arginino)succinate (R01954, EC 6.3.4.5). Catalysed by argininosuccinate synthase: argG (BCTU_031).
- N-(L-Arginino)succinate => Fumarate. N-(L-Arginino)succinate <=> Fumarate + L-Arginine (R01086, EC 4.3.2.1). Catalysed by argininosuccinate lyase: argH (BCTU_032).

Name of this pathway: Alanine, aspartate and glutamate metabolism - Buchnera aphidicola (Cinara tujafilina)
KEGG pathway baj00250
Class: Metabolism > Amino acid metabolism
